AGORA2 Escherichia coli 8 0569: genome-scale metabolic model of Escherichia coli 8 0569 (version 2.01)
AGORA2 reconstructs the metabolism of human-associated microbes: drafts from KBase/ModelSEED refined with the DEMETER pipeline (Heinken et al. 2023, PMID 36658342).

The model has 3590 reactions, 3121 metabolites and 1377 genes. Metabolites by compartment: cytosol 1995, extracellular space 563, periplasm 563.

Subsystems (reactions, genes):
- Transport, periplasmatic: 1157, 0
- Exchange/demand reaction: 583, 111
- Glycerophospholipid metabolism: 206, 72
- Drug metabolism: 183, 3
- Fatty acid synthesis: 133, 14
- Nucleotide interconversion: 86, 74
- Arginine and proline metabolism: 44, 64
- Cell wall biosynthesis: 39, 37
- Reactions with no subsystem: 38, 19
- Glycolysis/gluconeogenesis: 37, 63
- Xenobiotics metabolism: 36, 40
- Phenylalanine metabolism: 34, 41
- Pyruvate metabolism: 32, 68
- Valine, leucine, and isoleucine metabolism: 31, 36
- Lipopolysaccharide biosynthesis: 31, 32
- Methionine and cysteine metabolism: 29, 37
- Folate metabolism: 29, 32
- Pentose and glucuronate interconversions: 28, 48
- Pentose phosphate pathway: 28, 37
- Ubiquinone and other terpenoid-quinone biosynthesis: 27, 17
- Starch and sucrose metabolism: 27, 31
- Fructose and mannose metabolism: 26, 52
- Citric acid cycle: 24, 36
- Flavonoid, isoflavonoid, and polyphenol metabolism: 23, 20
- Pyrimidine synthesis: 23, 22
- Glyoxylate and dicarboxylate metabolism: 21, 44
- Fatty acid oxidation: 21, 22
- Vitamin B12 metabolism: 21, 14
- Lysine metabolism: 20, 21
- NAD metabolism: 20, 27
- Terpenoid backbone biosynthesis: 20, 16
- Biotin metabolism: 19, 15
- Glycine, serine, alanine, and threonine metabolism: 19, 35
- Tryptophan metabolism: 18, 27
- Peptide metabolism: 18, 10
- Propanoate metabolism: 17, 32
- Tyrosine metabolism: 17, 29
- Purine catabolism: 17, 23
- Aminosugar metabolism: 17, 28
- Pyrimidine catabolism: 16, 18
- Histidine metabolism: 16, 17
- Vitamin B6 metabolism: 15, 27
- Miscellaneous: 15, 29
- Thiamine metabolism: 15, 23
- Vitamin B2 metabolism: 15, 19
- Galactose metabolism: 14, 26
- CoA synthesis: 13, 11
- Sulfur metabolism: 13, 20
- Purine synthesis: 13, 13
- Sphingolipid metabolism: 13, 8
- Glutamate metabolism: 12, 21
- Alanine and aspartate metabolism: 12, 17
- Glutathione metabolism: 11, 24
- Inositol phosphate metabolism: 11, 10
- Butanoate metabolism: 9, 10
- Heme synthesis: 9, 10
- Beta-alanine metabolism: 8, 16
- Urea cycle: 8, 18
- Ascorbate and aldarate metabolism: 7, 12
- N-glycan degradation: 7, 7
- Nitrogen metabolism: 7, 6
- Aminobenzoate degradation: 6, 7
- Bile acid metabolism: 6, 2
- Nucleotide sugar metabolism: 6, 10
- Others: 6, 8
- Vitamin A metabolism: 6, 11
- Methane metabolism: 5, 6
- Plant polysaccharide degradation: 5, 4
- O-glycan degradation: 5, 2
- Unassigned: 5, 8
- Nucleotide salvage pathway: 4, 6
- Phenylpropanoid biosynthesis: 4, 2
- Cholesterol metabolism: 4, 3
- Squalene and cholesterol synthesis: 4, 6
- Geraniol degradation: 4, 8
- Fluorobenzoate degradation: 3, 1
- Benzoate degradation: 3, 2
- Tetrahydrobiopterin metabolism: 3, 2
- Primary amine metabolism: 3, 4
- Fatty acid biosynthesis: 3, 2
- ROS detoxification: 3, 9
- Zeatin biosynthesis: 2, 2
- Toluene degradation: 2, 3
- Atrazine degradation: 2, 2
- Oxidative phosphorylation: 2, 3
- Steroid metabolism: 2, 4
- Biosynthesis of siderophore group nonribosomal peptides: 2, 3
- Diterpenoid biosynthesis: 2, 1
- tRNA Charging: 2, 3
- Bile acid synthesis: 2, 9
- Taurine and hypotaurine metabolism: 2, 7
- Histone phosphorylation: 2, 5
- Limonene and pinene degradation: 2, 2
- Naphthalene degradation: 2, 4
- CoA catabolism: 2, 3
- Selenoamino acid metabolism: 2, 4
- Carbon fixation pathways in prokaryotes: 1, 4
- Glycine, serine and threonine metabolism: 1, 1
- Ether lipid metabolism: 1, 1
- Transport, extracellular: 1, 0
- C5-branched dibasic acid metabolism: 1, 1
- Nicotine degradation: 1, 1
- Heparan sulfate degradation: 1, 2
- Glycosphingolipid metabolism: 1, 2
- Arachidonic acid metabolism: 1, 2
- D-Arginine and D-ornithine metabolism: 1, 2
- Cyanoamino acid metabolism: 1, 3
- Lipoate metabolism: 1, 2
- Carbon fixation in photosynthetic organisms: 1, 1
- Isoquinoline alkaloid biosynthesis: 1, 1